Cardiolipin Biosynthesis CL(i-13:0/i-18:0/a-21:0/i-24:0) (SMP0058934, PW059868)

Organism: Homo sapiens
Category: Disease

Summary
Cardiolipin (CL) is an important component of the inner mitochondrial membrane where it constitutes about 20% of the total lipid composition. It is essential for the optimal function of numerous enzymes that are involved in mitochondrial energy metabolism. (Wikipedia) Cardiolipin biosynthesis occurs mainly in the mitochondria, but there also exists an alternative synthesis route for CDP-diacylglycerol that takes place in the endoplasmic reticulum. This second route may supplement this pathway. All membrane-localized enzymes are coloured dark green in the image. First, dihydroxyacetone phosphate (or glycerone phosphate) from glycolysis is used by the cytosolic enzyme glycerol-3-phosphate dehydrogenase [NAD(+)] to synthesize sn-glycerol 3-phosphate. Second, the mitochondrial outer membrane enzyme glycerol-3-phosphate acyltransferase esterifies an acyl-group to the sn-1 position of sn-glycerol 3-phosphate to form 1-acyl-sn-glycerol 3-phosphate (lysophosphatidic acid or LPA). Third, the enzyme 1-acyl-sn-glycerol-3-phosphate acyltransferase converts LPA into phosphatidic acid (PA or 1,2-diacyl-sn-glycerol 3-phosphate) by esterifying an acyl-group to the sn-2 position of the glycerol backbone. PA is then transferred to the inner mitochondrial membrane to continue cardiolipin synthesis. Fourth, magnesium-dependent phosphatidate cytidylyltransferase catalyzes the conversion of PA into CDP-diacylglycerol. Fifth, CDP-diacylglycerol--glycerol-3-phosphate 3-phosphatidyltransferase synthesizes phosphatidylglycerophosphate (PGP). Sixth, phosphatidylglycerophosphatase and protein-tyrosine phosphatase dephosphorylates PGP to form phosphatidylglycerol (PG). Last, cardiolipin synthase catalyzes the synthesis of cardiolipin by transferring a phosphatidyl group from a second CDP-diacylglycerol to PG. It requires a divalent metal cation cofactor. Newly synthesized cardiolipins undergo remodeling, a process carried out by the enzyme tafazzin. A mutated tafazzin gene disrupts this post-synthetic remodeling and causes Barth syndrome (BTHS), an X-linked human disease (PMID: 16973164). BTHS patients seem to lack acyl specificity and consequently, many potential cardiolipin species can exist (PMID: 16226238).

Proteins
Phosphatidate cytidylyltransferase 2 (CDS2, O95674); Cardiolipin synthase (CRLS1, Q9UJA2); CDP-diacylglycerol--glycerol-3-phosphate 3-phosphatidyltransferase, mitochondrial (PGS1, Q32NB8); Glycerol-3-phosphate acyltransferase 1, mitochondrial (GPAM, Q9HCL2); Glycerol-3-phosphate dehydrogenase [NAD(+)], cytoplasmic (GPD1, P21695); Phosphatidylglycerophosphatase and protein-tyrosine phosphatase 1 (PTPMT1, Q8WUK0); 1-acyl-sn-glycerol-3-phosphate acyltransferase epsilon (AGPAT5, Q9NUQ2)

Metabolites
CDP-DG(a-21:0/i-24:0); CDP-DG(i-13:0/i-18:0); CL(i-13:0/i-18:0/a-21:0/i-24:0); Coenzyme A; Cytidine monophosphate; Cytidine triphosphate; Dihydroxyacetone phosphate; Glycerol 3-phosphate; Hydrogen Ion; Isooctadecanoyl-CoA; Isotridecanoyl-CoA; LPA(i-13:0/0:0); NAD; NADH; PA(i-13:0/i-18:0); PG(i-13:0/i-18:0); PGP(i-13:0/i-18:0); Phosphate; Pyrophosphate; Water

Reactions and transport
1. NADH + Dihydroxyacetone phosphate + Hydrogen Ion => NAD + Glycerol 3-phosphate; catalysed by Glycerol-3-phosphate dehydrogenase [NAD(+)], cytoplasmic (GPD1)
2. Isotridecanoyl-CoA + Glycerol 3-phosphate => Coenzyme A + LPA(i-13:0/0:0); catalysed by Glycerol-3-phosphate acyltransferase 1, mitochondrial (GPAM)
3. LPA(i-13:0/0:0) + Isooctadecanoyl-CoA => Coenzyme A + PA(i-13:0/i-18:0); catalysed by 1-acyl-sn-glycerol-3-phosphate acyltransferase epsilon (AGPAT5)
4. Cytidine triphosphate + PA(i-13:0/i-18:0) => CDP-DG(i-13:0/i-18:0) + Pyrophosphate; catalysed by Phosphatidate cytidylyltransferase 2 (CDS2); EC 2.7.7.41
5. CDP-DG(i-13:0/i-18:0) + Glycerol 3-phosphate => Cytidine monophosphate + PGP(i-13:0/i-18:0); catalysed by CDP-diacylglycerol--glycerol-3-phosphate 3-phosphatidyltransferase, mitochondrial (PGS1); EC 2.7.8.5
6. PGP(i-13:0/i-18:0) + Water => PG(i-13:0/i-18:0) + Phosphate; catalysed by Phosphatidylglycerophosphatase and protein-tyrosine phosphatase 1 (PTPMT1)
7. PG(i-13:0/i-18:0) + CDP-DG(a-21:0/i-24:0) => Cytidine monophosphate + CL(i-13:0/i-18:0/a-21:0/i-24:0); catalysed by Cardiolipin synthase (CRLS1)

Linked pathways
Glycolysis via Dihydroxyacetone phosphate

References
PMID 16678169, PMID 21173190, PMID 22409430, PMID 18238778, PMID 16460752, PMID 24549054, PMID 7772607, PMID 14702039, PMID 17974005